One subsystem of Prevotella_12 (cgj-tang/MAMBO_MCMC_run), a genome-scale metabolic model of an organism or community that the file does not name: 6 reactions and 6 genes.
The model file names no subsystems; reactions are grouped by the subsystem or pathway that their identifiers have in BiGG, VMH, KEGG or MetaCyc, so a group may be only a fragment of its pathway.

- H2O + NADP + meso-2,6-Diaminopimelate <-> NADPH + NH3 + H+ + L-2-Amino-6-oxopimelate in the cytosol_0. meso-2,6-diaminoheptanedioate:NADP+ oxidoreductase (deaminating) (EC 1.4.1.16), encoded by kb|g.2466.peg.1733.
- L-2-Amino-6-oxopimelate -> H2O + H+ + tetrahydrodipicolinate in the cytosol_0. rxn03012 (EC 3.5.99.-), encoded by unknown gene.
- NADP + tetrahydrodipicolinate <-> NADPH + H+ + Dihydrodipicolinate in the cytosol_0. 2,3,4,5-Tetrahydrodipicolinate:NADP+ oxidoreductase (EC 1.3.1.26), encoded by kb|g.2466.peg.2094.
- ATP + meso-2,6-Diaminopimelate + UDP-N-acetylmuramoyl-L-alanyl-D-glutamate -> ADP + Phosphate + H+ + UDP-N-acetylmuramoyl-L-alanyl-D-gamma-glutamyl-meso-2-6-diaminopimelate in the cytosol_0. UDP-N-acetylmuramoyl-L-alanyl-D-glutamate:meso-2,6- (EC 6.3.2.13), encoded by kb|g.2466.peg.2569.
- ATP + Ala-Ala + UDP-N-acetylmuramoyl-L-alanyl-D-gamma-glutamyl-meso-2-6-diaminopimelate -> ADP + Phosphate + H+ + UDP-N-acetylmuramoyl-L-alanyl-D-glutamyl-6-carboxy-L-lysyl-D-alanyl- D-alanine in the cytosol_0. UDP-N-acetylmuramoyl-L-alanyl-D-glutamyl-meso-2,6- (EC 6.3.2.10, 6.3.2.15), encoded by (kb|g.2466.peg.1747) or (kb|g.2466.peg.1817).
- H+ + meso-2,6-Diaminopimelate <-> CO2 + L-Lysine in the cytosol_0. meso-2,6-Diaminoheptanedioate carboxy-lyase (EC 4.1.1.20), encoded by kb|g.2466.peg.595.

Subsystem: Lysine biosynthesis